One subsystem of iCdJ794_metdraw (csbl/Jenior_CdifficileGENRE_2021), a genome-scale metabolic model of Clostridioides difficile 630: 6 reactions and 25 genes.
The model file names no subsystems; reactions are grouped by the subsystem or pathway that their identifiers have in BiGG, VMH, KEGG or MetaCyc, so a group may be only a fragment of its pathway.

1. chenodeoxycholoyltaurine amidohydrolase, EC 3.5.1.24, 3.5.1.74
   H2O + Taurochenodeoxycholate <-> Taurine + Chenodiol  (cytosol)
   Genes: 272563.8.peg.1023 or 272563.8.peg.1086 or 272563.8.peg.1087 or 272563.8.peg.1088 or 272563.8.peg.1099 or 272563.8.peg.121 or 272563.8.peg.1370 or 272563.8.peg.1993 or 272563.8.peg.2299 or 272563.8.peg.2302 or 272563.8.peg.2520 or 272563.8.peg.2862 or 272563.8.peg.2888 or 272563.8.peg.2911 or 272563.8.peg.2913 or 272563.8.peg.2916 or 272563.8.peg.2918 or 272563.8.peg.2921 or 272563.8.peg.2922 or 272563.8.peg.2923 or 272563.8.peg.2926 or 272563.8.peg.3024 or 272563.8.peg.3343 or 272563.8.peg.821

2. Taurocholate amidohydrolase, EC 3.5.1.24
   H2O + Taurocholate <-> Taurine + Cholate  (cytosol)
   Genes: 272563.8.peg.1023 or 272563.8.peg.1086 or 272563.8.peg.1087 or 272563.8.peg.1088 or 272563.8.peg.1099 or 272563.8.peg.121 or 272563.8.peg.1370 or 272563.8.peg.1993 or 272563.8.peg.2299 or 272563.8.peg.2302 or 272563.8.peg.2520 or 272563.8.peg.2862 or 272563.8.peg.2888 or 272563.8.peg.2911 or 272563.8.peg.2913 or 272563.8.peg.2916 or 272563.8.peg.2918 or 272563.8.peg.2921 or 272563.8.peg.2922 or 272563.8.peg.2923 or 272563.8.peg.2926 or 272563.8.peg.3024 or 272563.8.peg.3343 or 272563.8.peg.821

3. Glycocholate amidohydrolase, EC 3.5.1.24
   H2O + Glycocholate <-> Glycine + Cholate  (cytosol)
   Genes: 272563.8.peg.1023 or 272563.8.peg.1086 or 272563.8.peg.1087 or 272563.8.peg.1088 or 272563.8.peg.1099 or 272563.8.peg.121 or 272563.8.peg.1370 or 272563.8.peg.1993 or 272563.8.peg.2299 or 272563.8.peg.2302 or 272563.8.peg.2520 or 272563.8.peg.2862 or 272563.8.peg.2888 or 272563.8.peg.2911 or 272563.8.peg.2913 or 272563.8.peg.2916 or 272563.8.peg.2918 or 272563.8.peg.2921 or 272563.8.peg.2922 or 272563.8.peg.2923 or 272563.8.peg.2926 or 272563.8.peg.3024 or 272563.8.peg.3343 or 272563.8.peg.821

4. Glycochenodeoxycholate amidohydrolase, EC 3.5.1.24
   Glycochenodeoxycholate + H2O <-> Chenodiol + Glycine  (cytosol)
   Genes: 272563.8.peg.1023 or 272563.8.peg.1086 or 272563.8.peg.1087 or 272563.8.peg.1088 or 272563.8.peg.1099 or 272563.8.peg.121 or 272563.8.peg.1370 or 272563.8.peg.1993 or 272563.8.peg.2299 or 272563.8.peg.2302 or 272563.8.peg.2520 or 272563.8.peg.2862 or 272563.8.peg.2888 or 272563.8.peg.2911 or 272563.8.peg.2913 or 272563.8.peg.2916 or 272563.8.peg.2918 or 272563.8.peg.2921 or 272563.8.peg.2922 or 272563.8.peg.2923 or 272563.8.peg.2926 or 272563.8.peg.3024 or 272563.8.peg.3343 or 272563.8.peg.821

5. 3alpha,7alpha,12alpha-trihydroxy-5beta-cholanoyl-CoA:propanoyl-CoA C-acyltransferase, EC 2.3.1.176
   Propionyl-CoA + Choloyl-CoA <-> 3alpha,7alpha,12alpha-Trihydroxy-5beta-24-oxocholestanoyl-CoA + CoA  (cytosol)
   Genes: 272563.8.peg.1744

6. Propanoyl-CoA:acetyl-CoA C-acyltransferase, EC 2.3.1.176
   Propionyl-CoA + Chenodeoxycholoyl-CoA <-> 3alpha,7alpha-Dihydroxy-5beta-24-oxocholestanoyl-CoA + CoA  (cytosol)
   Genes: 272563.8.peg.1744

Genes: 272563.8.peg.1023, 272563.8.peg.1086, 272563.8.peg.1087, 272563.8.peg.1088, 272563.8.peg.1099, 272563.8.peg.121, 272563.8.peg.1370, 272563.8.peg.1993, 272563.8.peg.2299, 272563.8.peg.2302, 272563.8.peg.2520, 272563.8.peg.2862, 272563.8.peg.2888, 272563.8.peg.2911, 272563.8.peg.2913, 272563.8.peg.2916, 272563.8.peg.2918, 272563.8.peg.2921, 272563.8.peg.2922, 272563.8.peg.2923, 272563.8.peg.2926, 272563.8.peg.3024, 272563.8.peg.3343, 272563.8.peg.821, 272563.8.peg.1744

Subsystem: Primary bile acid biosynthesis